One subsystem of NP_bin_1_pep (JianfengLiu1/Biohydrogen_GEMs_iMeta), a genome-scale metabolic model of an organism or community that the file does not name: 7 reactions and 7 genes.
The model file names no subsystems; reactions are grouped by the subsystem or pathway that their identifiers have in BiGG, VMH, KEGG or MetaCyc, so a group may be only a fragment of its pathway.

1. 4-hydroxy-L-threonine aldolase
   4-Hydroxy-L-threonine <-> Glycolaldehyde + Glycine  (cytosol)

2. Glycine hydroxymethyltransferase, reversible, EC 2.1.2.1
   L-Serine + 5,6,7,8-Tetrahydrofolate <-> Glycine + H2O + 5,10-Methylenetetrahydrofolate  (cytosol)
   Genes: NP_bin_1_GM001475

3. Glycine C-acetyltransferase, EC 2.3.1.29, 2.3.1.37
   Acetyl-CoA + Glycine <-> L-2-Amino-3-oxobutanoate + CoA  (cytosol)
   Genes: NP_bin_1_GM000419 or NP_bin_1_GM001028

4. Phosphoglycerate dehydrogenase, EC 1.1.1.95
   3-Phospho-D-glycerate + NAD+ -> 3-Phosphohydroxypyruvate + H+ + NADH  (cytosol)
   Genes: NP_bin_1_GM001154 or NP_bin_1_GM001620

5. Phosphoserine transaminase, EC 2.6.1.52
   3-Phosphohydroxypyruvate + L-Glutamate -> 2-Oxoglutarate + O-Phospho-L-serine  (cytosol)
   Genes: NP_bin_1_GM001621

6. Sarcosine oxidase, EC 1.5.3.1
   H2O + O2 + Sarcosine -> Formaldehyde + Glycine + Hydrogen peroxide  (cytosol)

7. L-threonine dehydrogenase, EC 1.1.1.103
   NAD+ + L-Threonine -> L-2-Amino-3-oxobutanoate + H+ + NADH  (cytosol)
   Genes: NP_bin_1_GM000420

Genes: NP_bin_1_GM001475, NP_bin_1_GM000419, NP_bin_1_GM001028, NP_bin_1_GM001154, NP_bin_1_GM001620, NP_bin_1_GM001621, NP_bin_1_GM000420

Subsystem: Glycine and Serine Metabolism